# O-Antigen repeat unit biosynthesis - Enterobacteriaceae bacterium ENNIH2
KEGG pathway ebc00542
Organism: Enterobacteriaceae bacterium ENNIH2 (Prokaryotes > Bacteria > Enterobacteria > unclassified Enterobacteriaceae)
Derived from the reference map by orthology, which does not show that the pathway is active here.
Only part of this genome's gene assignments is listed here.
Class: Metabolism > Glycan biosynthesis and metabolism

Genes
- C2U52_07215: UDP-N-acetylglucosamine--undecaprenyl-phosphate N-acetylglucosaminephosphotransferase [K02851; EC 2.7.8.33, 2.7.8.35]
